Biosynthesis of siderophore group nonribosomal peptides in Lactobacillus sanfranciscensis (strain TMW 1.1304)
Subsystem of Path2Models BMID000000141729, a genome-scale metabolic model of Lactobacillus sanfranciscensis (strain TMW 1.1304). It holds 1 reaction.
The model assigns no subsystems; reactions are grouped by the KEGG pathway of their KEGG reaction, so a group may be only a fragment of its pathway. Arrows are two-way because the pipeline did not curate directions.

1. chorismate hydroxymutase (MNXR3070_i), EC 5.4.4.2, 5.4.99.6
   chorismate(2-) <=> isochorismate(2-)  (intracellular)